# Fatty acid metabolism - Yersinia rohdei
KEGG pathway yro01212
Organism: Yersinia rohdei (Prokaryotes > Bacteria > Enterobacteria > Yersinia)
Derived from the reference map by orthology, which does not show that the pathway is active here.
Class: Pathway map

## Fatty acid biosynthesis, elongation (module M00083, complete in this genome)
(1) Acetyl-[acyl-carrier protein] + Malonyl-[acyl-carrier protein] => Acetoacetyl-[acp]. Acetyl-[acyl-carrier protein] + Malonyl-[acyl-carrier protein] <=> Acetoacetyl-[acp] + CO2 + Acyl-carrier protein (R04355, EC 2.3.1.179, 2.3.1.41). Catalysed by 3-oxoacyl-[acyl-carrier-protein] synthase I: fabB (CH64_1255), CH64_1622; 3-oxoacyl-[acyl-carrier-protein] synthase II: CH64_1619, CH64_3407, fabF (CH64_930), fabF (CH64_998).
(2) Acetoacetyl-[acp] => (3R)-3-Hydroxybutanoyl-[acyl-carrier protein]. (3R)-3-Hydroxybutanoyl-[acyl-carrier protein] + NADP+ <=> Acetoacetyl-[acp] + NADPH + H+ (R04533, EC 1.1.1.100). Catalysed by 3-oxoacyl-[acyl-carrier protein] reductase: CH64_1620, CH64_294, CH64_3410, fabG (CH64_932).
(3) (3R)-3-Hydroxybutanoyl-[acyl-carrier protein] => But-2-enoyl-[acyl-carrier protein]. (3R)-3-Hydroxybutanoyl-[acyl-carrier protein] <=> But-2-enoyl-[acyl-carrier protein] + H2O (R04428, EC 4.2.1.59). Catalysed by 3-hydroxyacyl-[acyl-carrier protein] dehydratase / trans-2-decenoyl-[acyl-carrier protein] isomerase: fabA (CH64_996); 3-hydroxyacyl-[acyl-carrier-protein] dehydratase: fabZ (CH64_1662).
(4) But-2-enoyl-[acyl-carrier protein] => Butyryl-[acp]. Butyryl-[acp] + NAD+ <=> But-2-enoyl-[acyl-carrier protein] + NADH + H+ (R04429, EC 1.3.1.9). Catalysed by enoyl-[acyl-carrier protein] reductase / trans-2-enoyl-CoA reductase (NAD+): CH64_2556.
(5) Butyryl-[acp] + Malonyl-[acyl-carrier protein] => 3-Oxohexanoyl-[acp]. Butyryl-[acp] + Malonyl-[acyl-carrier protein] <=> 3-Oxohexanoyl-[acp] + CO2 + Acyl-carrier protein (R04952, EC 2.3.1.179, 2.3.1.41). Catalysed by 3-oxoacyl-[acyl-carrier-protein] synthase I: fabB, CH64_1622; 3-oxoacyl-[acyl-carrier-protein] synthase II: CH64_1619, CH64_3407, fabF.
(6) 3-Oxohexanoyl-[acp] => (3R)-3-Hydroxyhexanoyl-[acyl-carrier protein]. (3R)-3-Hydroxyhexanoyl-[acyl-carrier protein] + NADP+ <=> 3-Oxohexanoyl-[acp] + NADPH + H+ (R04953, EC 1.1.1.100). Catalysed by 3-oxoacyl-[acyl-carrier protein] reductase: CH64_1620, CH64_294, CH64_3410, fabG.
(7) (3R)-3-Hydroxyhexanoyl-[acyl-carrier protein] => trans-Hex-2-enoyl-[acp]. (3R)-3-Hydroxyhexanoyl-[acyl-carrier protein] <=> trans-Hex-2-enoyl-[acp] + H2O (R04954, EC 4.2.1.59). Catalysed by 3-hydroxyacyl-[acyl-carrier protein] dehydratase / trans-2-decenoyl-[acyl-carrier protein] isomerase: fabA; 3-hydroxyacyl-[acyl-carrier-protein] dehydratase: fabZ.
(8) trans-Hex-2-enoyl-[acp] => Hexanoyl-[acp]. Hexanoyl-[acp] + NAD+ <=> trans-Hex-2-enoyl-[acp] + NADH + H+ (R04955, EC 1.3.1.9). Catalysed by enoyl-[acyl-carrier protein] reductase / trans-2-enoyl-CoA reductase (NAD+): CH64_2556.
(9) Hexanoyl-[acp] + Malonyl-[acyl-carrier protein] => 3-Oxooctanoyl-[acp]. Hexanoyl-[acp] + Malonyl-[acyl-carrier protein] <=> 3-Oxooctanoyl-[acp] + CO2 + Acyl-carrier protein (R04957, EC 2.3.1.179, 2.3.1.41). Catalysed by 3-oxoacyl-[acyl-carrier-protein] synthase I: fabB, CH64_1622; 3-oxoacyl-[acyl-carrier-protein] synthase II: CH64_1619, CH64_3407, fabF.
(10) 3-Oxooctanoyl-[acp] => (3R)-3-Hydroxyoctanoyl-[acyl-carrier protein]. (3R)-3-Hydroxyoctanoyl-[acyl-carrier protein] + NADP+ <=> 3-Oxooctanoyl-[acp] + NADPH + H+ (R04536, EC 1.1.1.100). Catalysed by 3-oxoacyl-[acyl-carrier protein] reductase: CH64_1620, CH64_294, CH64_3410, fabG.
(11) (3R)-3-Hydroxyoctanoyl-[acyl-carrier protein] => trans-Oct-2-enoyl-[acp]. (3R)-3-Hydroxyoctanoyl-[acyl-carrier protein] <=> trans-Oct-2-enoyl-[acp] + H2O (R04537, EC 4.2.1.59). Catalysed by 3-hydroxyacyl-[acyl-carrier protein] dehydratase / trans-2-decenoyl-[acyl-carrier protein] isomerase: fabA; 3-hydroxyacyl-[acyl-carrier-protein] dehydratase: fabZ.
(12) trans-Oct-2-enoyl-[acp] => Octanoyl-[acp]. Octanoyl-[acp] + NAD+ <=> trans-Oct-2-enoyl-[acp] + NADH + H+ (R04958, EC 1.3.1.9). Catalysed by enoyl-[acyl-carrier protein] reductase / trans-2-enoyl-CoA reductase (NAD+): CH64_2556.
(13) Octanoyl-[acp] + Malonyl-[acyl-carrier protein] => 3-Oxodecanoyl-[acp]. Octanoyl-[acp] + Malonyl-[acyl-carrier protein] <=> 3-Oxodecanoyl-[acp] + CO2 + Acyl-carrier protein (R04960, EC 2.3.1.179, 2.3.1.41). Catalysed by 3-oxoacyl-[acyl-carrier-protein] synthase I: fabB, CH64_1622; 3-oxoacyl-[acyl-carrier-protein] synthase II: CH64_1619, CH64_3407, fabF.
(14) 3-Oxodecanoyl-[acp] => (3R)-3-Hydroxydecanoyl-[acyl-carrier protein]. (3R)-3-Hydroxydecanoyl-[acyl-carrier protein] + NADP+ <=> 3-Oxodecanoyl-[acp] + NADPH (R04534, EC 1.1.1.100). Catalysed by 3-oxoacyl-[acyl-carrier protein] reductase: CH64_1620, CH64_294, CH64_3410, fabG.
(15) (3R)-3-Hydroxydecanoyl-[acyl-carrier protein] => trans-Dec-2-enoyl-[acp]. (3R)-3-Hydroxydecanoyl-[acyl-carrier protein] <=> trans-Dec-2-enoyl-[acp] + H2O (R04535, EC 4.2.1.59). Catalysed by 3-hydroxyacyl-[acyl-carrier protein] dehydratase / trans-2-decenoyl-[acyl-carrier protein] isomerase: fabA; 3-hydroxyacyl-[acyl-carrier-protein] dehydratase: fabZ.
(16) trans-Dec-2-enoyl-[acp] => Decanoyl-[acp]. Decanoyl-[acp] + NAD+ <=> trans-Dec-2-enoyl-[acp] + NADH + H+ (R04961, EC 1.3.1.9). Catalysed by enoyl-[acyl-carrier protein] reductase / trans-2-enoyl-CoA reductase (NAD+): CH64_2556.
(17) Decanoyl-[acp] + Malonyl-[acyl-carrier protein] => 3-Oxododecanoyl-[acp]. Decanoyl-[acp] + Malonyl-[acyl-carrier protein] <=> 3-Oxododecanoyl-[acp] + CO2 + Acyl-carrier protein (R04963, EC 2.3.1.179, 2.3.1.41). Catalysed by 3-oxoacyl-[acyl-carrier-protein] synthase I: fabB, CH64_1622; 3-oxoacyl-[acyl-carrier-protein] synthase II: CH64_1619, CH64_3407, fabF.
(18) 3-Oxododecanoyl-[acp] => (3R)-3-Hydroxydodecanoyl-[acyl-carrier protein]. (3R)-3-Hydroxydodecanoyl-[acyl-carrier protein] + NADP+ <=> 3-Oxododecanoyl-[acp] + NADPH + H+ (R04964, EC 1.1.1.100). Catalysed by 3-oxoacyl-[acyl-carrier protein] reductase: CH64_1620, CH64_294, CH64_3410, fabG.
(19) (3R)-3-Hydroxydodecanoyl-[acyl-carrier protein] => trans-Dodec-2-enoyl-[acp]. (3R)-3-Hydroxydodecanoyl-[acyl-carrier protein] <=> trans-Dodec-2-enoyl-[acp] + H2O (R04965, EC 4.2.1.59). Catalysed by 3-hydroxyacyl-[acyl-carrier protein] dehydratase / trans-2-decenoyl-[acyl-carrier protein] isomerase: fabA; 3-hydroxyacyl-[acyl-carrier-protein] dehydratase: fabZ.
(20) trans-Dodec-2-enoyl-[acp] => Dodecanoyl-[acyl-carrier protein]. Dodecanoyl-[acyl-carrier protein] + NAD+ <=> trans-Dodec-2-enoyl-[acp] + NADH + H+ (R04724, EC 1.3.1.9). Catalysed by enoyl-[acyl-carrier protein] reductase / trans-2-enoyl-CoA reductase (NAD+): CH64_2556.
(21) Dodecanoyl-[acyl-carrier protein] + Malonyl-[acyl-carrier protein] => 3-Oxotetradecanoyl-[acp]. Dodecanoyl-[acyl-carrier protein] + Malonyl-[acyl-carrier protein] <=> 3-Oxotetradecanoyl-[acp] + CO2 + Acyl-carrier protein (R04726, EC 2.3.1.179, 2.3.1.41). Catalysed by 3-oxoacyl-[acyl-carrier-protein] synthase I: fabB, CH64_1622; 3-oxoacyl-[acyl-carrier-protein] synthase II: CH64_1619, CH64_3407, fabF.
(22) 3-Oxotetradecanoyl-[acp] => (3R)-3-Hydroxytetradecanoyl-[acyl-carrier protein]. (3R)-3-Hydroxytetradecanoyl-[acyl-carrier protein] + NADP+ <=> 3-Oxotetradecanoyl-[acp] + NADPH + H+ (R04566, EC 1.1.1.100). Catalysed by 3-oxoacyl-[acyl-carrier protein] reductase: CH64_1620, CH64_294, CH64_3410, fabG.
(23) (3R)-3-Hydroxytetradecanoyl-[acyl-carrier protein] => trans-Tetradec-2-enoyl-[acp]. (3R)-3-Hydroxytetradecanoyl-[acyl-carrier protein] <=> trans-Tetradec-2-enoyl-[acp] + H2O (R04568, EC 4.2.1.59). Catalysed by 3-hydroxyacyl-[acyl-carrier protein] dehydratase / trans-2-decenoyl-[acyl-carrier protein] isomerase: fabA; 3-hydroxyacyl-[acyl-carrier-protein] dehydratase: fabZ.
(24) trans-Tetradec-2-enoyl-[acp] => Tetradecanoyl-[acp]. Tetradecanoyl-[acp] + NAD+ <=> trans-Tetradec-2-enoyl-[acp] + NADH + H+ (R04966, EC 1.3.1.9). Catalysed by enoyl-[acyl-carrier protein] reductase / trans-2-enoyl-CoA reductase (NAD+): CH64_2556.
(25) Tetradecanoyl-[acp] + Malonyl-[acyl-carrier protein] => 3-Oxohexadecanoyl-[acp]. Tetradecanoyl-[acp] + Malonyl-[acyl-carrier protein] <=> 3-Oxohexadecanoyl-[acp] + CO2 + Acyl-carrier protein (R04968, EC 2.3.1.179, 2.3.1.41). Catalysed by 3-oxoacyl-[acyl-carrier-protein] synthase I: fabB, CH64_1622; 3-oxoacyl-[acyl-carrier-protein] synthase II: CH64_1619, CH64_3407, fabF.
(26) 3-Oxohexadecanoyl-[acp] => (3R)-3-Hydroxypalmitoyl-[acyl-carrier protein]. (3R)-3-Hydroxypalmitoyl-[acyl-carrier protein] + NADP+ <=> 3-Oxohexadecanoyl-[acp] + NADPH + H+ (R04543, EC 1.1.1.100). Catalysed by 3-oxoacyl-[acyl-carrier protein] reductase: CH64_1620, CH64_294, CH64_3410, fabG.
(27) (3R)-3-Hydroxypalmitoyl-[acyl-carrier protein] => trans-Hexadec-2-enoyl-[acp]. (3R)-3-Hydroxypalmitoyl-[acyl-carrier protein] <=> trans-Hexadec-2-enoyl-[acp] + H2O (R04544, EC 4.2.1.59). Catalysed by 3-hydroxyacyl-[acyl-carrier protein] dehydratase / trans-2-decenoyl-[acyl-carrier protein] isomerase: fabA; 3-hydroxyacyl-[acyl-carrier-protein] dehydratase: fabZ.
(28) trans-Hexadec-2-enoyl-[acp] => Hexadecanoyl-[acp]. Hexadecanoyl-[acp] + NAD+ <=> trans-Hexadec-2-enoyl-[acp] + NADH + H+ (R04969, EC 1.3.1.9). Catalysed by enoyl-[acyl-carrier protein] reductase / trans-2-enoyl-CoA reductase (NAD+): CH64_2556.

## beta-Oxidation (module M00087, complete in this genome)
(1) Palmitoyl-CoA => trans-Hexadec-2-enoyl-CoA. Palmitoyl-CoA + FAD <=> trans-Hexadec-2-enoyl-CoA + FADH2 (R01279, EC 1.3.99.-). Catalysed by acyl-CoA dehydrogenase: CH64_3503.
(2) trans-Hexadec-2-enoyl-CoA <=> (S)-3-Hydroxyhexadecanoyl-CoA. (S)-3-Hydroxyhexadecanoyl-CoA <=> trans-Hexadec-2-enoyl-CoA + H2O (R04738, EC 4.2.1.17). Catalysed by 3-hydroxyacyl-CoA dehydrogenase / enoyl-CoA hydratase / 3-hydroxybutyryl-CoA epimerase: fadJ (CH64_1265); 3-hydroxyacyl-CoA dehydrogenase / enoyl-CoA hydratase / 3-hydroxybutyryl-CoA epimerase / enoyl-CoA isomerase: fadB (CH64_2859).
(3) (S)-3-Hydroxyhexadecanoyl-CoA <=> 3-Oxopalmitoyl-CoA. (S)-3-Hydroxyhexadecanoyl-CoA + NAD+ <=> 3-Oxopalmitoyl-CoA + NADH + H+ (R04737, EC 1.1.1.35). Catalysed by 3-hydroxyacyl-CoA dehydrogenase / enoyl-CoA hydratase / 3-hydroxybutyryl-CoA epimerase: fadJ; 3-hydroxyacyl-CoA dehydrogenase / enoyl-CoA hydratase / 3-hydroxybutyryl-CoA epimerase / enoyl-CoA isomerase: fadB.
(4) 3-Oxopalmitoyl-CoA <=> Tetradecanoyl-CoA + Acetyl-CoA. Tetradecanoyl-CoA + Acetyl-CoA <=> CoA + 3-Oxopalmitoyl-CoA (R03991, EC 2.3.1.16). Catalysed by acetyl-CoA acyltransferase: fadI (CH64_1266), fadA (CH64_2858).
(5) Tetradecanoyl-CoA => trans-Tetradec-2-enoyl-CoA. Tetradecanoyl-CoA + FAD <=> trans-Tetradec-2-enoyl-CoA + FADH2 (R03990, EC 1.3.99.-). Catalysed by acyl-CoA dehydrogenase: CH64_3503.
(6) trans-Tetradec-2-enoyl-CoA <=> (S)-3-Hydroxytetradecanoyl-CoA. (S)-3-Hydroxytetradecanoyl-CoA <=> trans-Tetradec-2-enoyl-CoA + H2O (R04740, EC 4.2.1.17). Catalysed by 3-hydroxyacyl-CoA dehydrogenase / enoyl-CoA hydratase / 3-hydroxybutyryl-CoA epimerase: fadJ; 3-hydroxyacyl-CoA dehydrogenase / enoyl-CoA hydratase / 3-hydroxybutyryl-CoA epimerase / enoyl-CoA isomerase: fadB.
(7) (S)-3-Hydroxytetradecanoyl-CoA <=> 3-Oxotetradecanoyl-CoA. (S)-3-Hydroxytetradecanoyl-CoA + NAD+ <=> 3-Oxotetradecanoyl-CoA + NADH (R04739, EC 1.1.1.35). Catalysed by 3-hydroxyacyl-CoA dehydrogenase / enoyl-CoA hydratase / 3-hydroxybutyryl-CoA epimerase: fadJ; 3-hydroxyacyl-CoA dehydrogenase / enoyl-CoA hydratase / 3-hydroxybutyryl-CoA epimerase / enoyl-CoA isomerase: fadB.
(8) 3-Oxotetradecanoyl-CoA <=> Lauroyl-CoA + Acetyl-CoA. Lauroyl-CoA + Acetyl-CoA <=> CoA + 3-Oxotetradecanoyl-CoA (R03858, EC 2.3.1.16). Catalysed by acetyl-CoA acyltransferase: fadI, fadA.
(9) Lauroyl-CoA => 2-trans-Dodecenoyl-CoA. Lauroyl-CoA + FAD <=> 2-trans-Dodecenoyl-CoA + FADH2 (R03857, EC 1.3.99.-). Catalysed by acyl-CoA dehydrogenase: CH64_3503.
(10) 2-trans-Dodecenoyl-CoA <=> (S)-3-Hydroxydodecanoyl-CoA. (S)-3-Hydroxydodecanoyl-CoA <=> 2-trans-Dodecenoyl-CoA + H2O (R04170, EC 4.2.1.17). Catalysed by 3-hydroxyacyl-CoA dehydrogenase / enoyl-CoA hydratase / 3-hydroxybutyryl-CoA epimerase: fadJ; 3-hydroxyacyl-CoA dehydrogenase / enoyl-CoA hydratase / 3-hydroxybutyryl-CoA epimerase / enoyl-CoA isomerase: fadB.
(11) (S)-3-Hydroxydodecanoyl-CoA <=> 3-Oxododecanoyl-CoA. (S)-3-Hydroxydodecanoyl-CoA + NAD+ <=> 3-Oxododecanoyl-CoA + NADH + H+ (R04741, EC 1.1.1.35). Catalysed by 3-hydroxyacyl-CoA dehydrogenase / enoyl-CoA hydratase / 3-hydroxybutyryl-CoA epimerase: fadJ; 3-hydroxyacyl-CoA dehydrogenase / enoyl-CoA hydratase / 3-hydroxybutyryl-CoA epimerase / enoyl-CoA isomerase: fadB.
(12) 3-Oxododecanoyl-CoA <=> Decanoyl-CoA + Acetyl-CoA. Decanoyl-CoA + Acetyl-CoA <=> CoA + 3-Oxododecanoyl-CoA (R04742, EC 2.3.1.16). Catalysed by acetyl-CoA acyltransferase: fadI, fadA.
(13) Decanoyl-CoA => trans-Dec-2-enoyl-CoA. Decanoyl-CoA + FAD <=> trans-Dec-2-enoyl-CoA + FADH2 (R04754, EC 1.3.99.-). Catalysed by acyl-CoA dehydrogenase: CH64_3503.
(14) trans-Dec-2-enoyl-CoA <=> (S)-Hydroxydecanoyl-CoA. (S)-Hydroxydecanoyl-CoA <=> trans-Dec-2-enoyl-CoA + H2O (R04744, EC 4.2.1.17). Catalysed by 3-hydroxyacyl-CoA dehydrogenase / enoyl-CoA hydratase / 3-hydroxybutyryl-CoA epimerase: fadJ; 3-hydroxyacyl-CoA dehydrogenase / enoyl-CoA hydratase / 3-hydroxybutyryl-CoA epimerase / enoyl-CoA isomerase: fadB.
(15) (S)-Hydroxydecanoyl-CoA <=> 3-Oxodecanoyl-CoA. Reaction R04743. No gene is listed for this step.
(16) 3-Oxodecanoyl-CoA <=> Octanoyl-CoA + Acetyl-CoA. Octanoyl-CoA + Acetyl-CoA <=> CoA + 3-Oxodecanoyl-CoA (R03778, EC 2.3.1.16). Catalysed by acetyl-CoA acyltransferase: fadI, fadA.
(17) Octanoyl-CoA => trans-Oct-2-enoyl-CoA. Octanoyl-CoA + FAD <=> trans-Oct-2-enoyl-CoA + FADH2 (R03777, EC 1.3.99.-). Catalysed by acyl-CoA dehydrogenase: CH64_3503.
(18) trans-Oct-2-enoyl-CoA <=> (S)-3-Hydroxyoctanoyl-CoA. (S)-3-Hydroxyoctanoyl-CoA <=> trans-Oct-2-enoyl-CoA + H2O (R04746, EC 4.2.1.17). Catalysed by 3-hydroxyacyl-CoA dehydrogenase / enoyl-CoA hydratase / 3-hydroxybutyryl-CoA epimerase: fadJ; 3-hydroxyacyl-CoA dehydrogenase / enoyl-CoA hydratase / 3-hydroxybutyryl-CoA epimerase / enoyl-CoA isomerase: fadB.
(19) (S)-3-Hydroxyoctanoyl-CoA <=> 3-Oxooctanoyl-CoA. (S)-3-Hydroxyoctanoyl-CoA + NAD+ <=> 3-Oxooctanoyl-CoA + NADH + H+ (R04745, EC 1.1.1.35). Catalysed by 3-hydroxyacyl-CoA dehydrogenase / enoyl-CoA hydratase / 3-hydroxybutyryl-CoA epimerase: fadJ; 3-hydroxyacyl-CoA dehydrogenase / enoyl-CoA hydratase / 3-hydroxybutyryl-CoA epimerase / enoyl-CoA isomerase: fadB.
(20) 3-Oxooctanoyl-CoA <=> Hexanoyl-CoA + Acetyl-CoA. Hexanoyl-CoA + Acetyl-CoA <=> CoA + 3-Oxooctanoyl-CoA (R04747, EC 2.3.1.16). Catalysed by acetyl-CoA acyltransferase: fadI, fadA.
(21) Hexanoyl-CoA => trans-Hex-2-enoyl-CoA. Hexanoyl-CoA + FAD <=> trans-Hex-2-enoyl-CoA + FADH2 (R04751, EC 1.3.99.-). Catalysed by acyl-CoA dehydrogenase: CH64_3503.
(22) trans-Hex-2-enoyl-CoA <=> (S)-Hydroxyhexanoyl-CoA. (S)-Hydroxyhexanoyl-CoA <=> trans-Hex-2-enoyl-CoA + H2O (R04749, EC 4.2.1.17). Catalysed by 3-hydroxyacyl-CoA dehydrogenase / enoyl-CoA hydratase / 3-hydroxybutyryl-CoA epimerase: fadJ; 3-hydroxyacyl-CoA dehydrogenase / enoyl-CoA hydratase / 3-hydroxybutyryl-CoA epimerase / enoyl-CoA isomerase: fadB.
(23) (S)-Hydroxyhexanoyl-CoA <=> 3-Oxohexanoyl-CoA. (S)-Hydroxyhexanoyl-CoA + NAD+ <=> 3-Oxohexanoyl-CoA + NADH + H+ (R04748, EC 1.1.1.35). Catalysed by 3-hydroxyacyl-CoA dehydrogenase / enoyl-CoA hydratase / 3-hydroxybutyryl-CoA epimerase: fadJ; 3-hydroxyacyl-CoA dehydrogenase / enoyl-CoA hydratase / 3-hydroxybutyryl-CoA epimerase / enoyl-CoA isomerase: fadB.
(24) 3-Oxohexanoyl-CoA <=> Butanoyl-CoA + Acetyl-CoA. Acetyl-CoA + Butanoyl-CoA <=> CoA + 3-Oxohexanoyl-CoA (R01177, EC 2.3.1.16). Catalysed by acetyl-CoA acyltransferase: fadI, fadA.
(25) Butanoyl-CoA <=> Crotonoyl-CoA. Butanoyl-CoA + FAD <=> FADH2 + Crotonoyl-CoA (R01175, EC 1.3.99.-). Catalysed by acyl-CoA dehydrogenase: CH64_3503.
(26) Crotonoyl-CoA <=> (S)-3-Hydroxybutanoyl-CoA. (S)-3-Hydroxybutanoyl-CoA <=> Crotonoyl-CoA + H2O (R03026, EC 4.2.1.17). Catalysed by 3-hydroxyacyl-CoA dehydrogenase / enoyl-CoA hydratase / 3-hydroxybutyryl-CoA epimerase: fadJ; 3-hydroxyacyl-CoA dehydrogenase / enoyl-CoA hydratase / 3-hydroxybutyryl-CoA epimerase / enoyl-CoA isomerase: fadB.
(27) (S)-3-Hydroxybutanoyl-CoA <=> Acetoacetyl-CoA. (S)-3-Hydroxybutanoyl-CoA + NAD+ <=> Acetoacetyl-CoA + NADH + H+ (R01975, EC 1.1.1.35). Catalysed by 3-hydroxyacyl-CoA dehydrogenase / enoyl-CoA hydratase / 3-hydroxybutyryl-CoA epimerase: fadJ; 3-hydroxyacyl-CoA dehydrogenase / enoyl-CoA hydratase / 3-hydroxybutyryl-CoA epimerase / enoyl-CoA isomerase: fadB.
(28) Acetoacetyl-CoA <=> Acetyl-CoA. 2 Acetyl-CoA <=> CoA + Acetoacetyl-CoA (R00238, EC 2.3.1.16). Catalysed by acetyl-CoA acyltransferase: fadI, fadA.

## Fatty acid biosynthesis, initiation (module M00082, complete in this genome)
(1) Acetyl-CoA => Malonyl-CoA. ATP + Acetyl-CoA + HCO3- <=> ADP + Orthophosphate + Malonyl-CoA (R00742, EC 6.4.1.2). Catalysed by acetyl-CoA carboxylase, biotin carboxylase subunit: accC (CH64_2241); acetyl-CoA carboxylase carboxyl transferase subunit alpha: accA (CH64_1657); acetyl-CoA carboxylase carboxyl transferase subunit beta: accD (CH64_1231); acetyl-CoA carboxylase biotin carboxyl carrier protein: accB (CH64_2240).
(2) Malonyl-CoA => Malonyl-[acyl-carrier protein]. Malonyl-CoA + Acyl-carrier protein <=> CoA + Malonyl-[acyl-carrier protein] (R01626, EC 2.3.1.39). Catalysed by [acyl-carrier-protein] S-malonyltransferase: fabD (CH64_933).
(3) From the substrate of step 1: Acetyl-CoA => Acetyl-[acyl-carrier protein]. Reaction R01624. No gene is listed for this step.
(4) Acetyl-[acyl-carrier protein] + Malonyl-[acyl-carrier protein] => Acetoacetyl-[acp]. Reaction R04355 (fabB, CH64_1622, CH64_1619, CH64_3407, fabF), as in step 1 of module M00083.
Alternative to steps 3-4: Acetyl-CoA + Malonyl-[acyl-carrier protein] => Acetoacetyl-[acp]. Acetyl-CoA + Malonyl-[acyl-carrier protein] <=> Acetoacetyl-[acp] + CoA + CO2 (R10707, EC 2.3.1.180). Catalysed by 3-oxoacyl-[acyl-carrier-protein] synthase III: fabH (CH64_934).

## Further reactions
Hexadecanoic acid => Palmitoyl-CoA. ATP + Hexadecanoic acid + CoA <=> AMP + Palmitoyl-CoA + Diphosphate (R01280, EC 6.2.1.3). Catalysed by long-chain-fatty-acid---CoA ligase: CH64_3275, CH64_422.
Hexadecanoyl-[acp] => 3-Oxostearoyl-[acp]. Hexadecanoyl-[acp] + Malonyl-[acyl-carrier protein] <=> 3-Oxostearoyl-[acp] + Acyl-carrier protein + CO2 (R07762, EC 2.3.1.179, 2.3.1.41). Catalysed by 3-oxoacyl-[acyl-carrier-protein] synthase I: fabB, CH64_1622; 3-oxoacyl-[acyl-carrier-protein] synthase II: CH64_1619, CH64_3407, fabF.
3-Oxostearoyl-[acp] => (3R)-3-Hydroxyoctadecanoyl-[acyl-carrier protein]. 3-Oxostearoyl-[acp] + NADPH + H+ <=> (3R)-3-Hydroxyoctadecanoyl-[acyl-carrier protein] + NADP+ (R07763, EC 1.1.1.100). Catalysed by 3-oxoacyl-[acyl-carrier protein] reductase: CH64_1620, CH64_294, CH64_3410, fabG.
(3R)-3-Hydroxyoctadecanoyl-[acyl-carrier protein] => (2E)-Octadecenoyl-[acp]. (3R)-3-Hydroxyoctadecanoyl-[acyl-carrier protein] <=> (2E)-Octadecenoyl-[acp] + H2O (R07764, EC 2.3.1.-, 4.2.1.-). Catalysed by 3-hydroxyacyl-[acyl-carrier-protein] dehydratase: fabZ.

## Modules complete in this genome
beta-Oxidation, acyl-CoA synthesis (M00086)
Fatty acid biosynthesis, initiation (M00082)
Fatty acid biosynthesis, elongation (M00083)
beta-Oxidation (M00087)
